Haemophilus influenzae Rd KW20 SEED model (ModelSEED/ProjectNotebooks): Biotin biosynthesis
Organism: Haemophilus influenzae Rd KW20
4 reactions and 5 genes.

reaction | equation | compartment | EC | gene rule | PMID
6-Carboxyhexanoyl-CoA:L-alanine C-carboxyhexanoyltransferase | L-Alanine + H+ + Pimeloyl-CoA -> CoA + CO2 + 8-Amino-7-oxononanoate | cytosol | 2.3.1.47 | peg.1480 | -
S-Adenosyl-L-methionine:8-amino-7-oxononanoate aminotransferase | S-Adenosyl-L-methionine + 8-Amino-7-oxononanoate <-> 7-8-Diaminononanoate + S-Adenosyl-4-methylthio-2-oxobutanoate | cytosol | 2.6.1.62 | peg.1481 | -
7,8-Diaminononanoate:carbon-dioxide cyclo-ligase | ATP + CO2 + 7-8-Diaminononanoate -> ADP + Phosphate + 3 H+ + Dethiobiotin | cytosol | 6.3.3.3 | peg.1379 or peg.1477 | -
Biotin:CoA ligase (AMP-forming) | PPi + Biotinyl-5-AMP -> ATP + H+ + BIOT | cytosol | 6.2.1.11 | peg.209 | -

Genes: peg.1379, peg.1477, peg.1481, peg.1480, peg.209